MetaCyc:reactive oxygen species degradation in Arabidopsis thaliana
Subsystem of Model Exported from COBRA Toolbox (emilpaulitz/PCM), a genome-scale metabolic model of Arabidopsis thaliana. It holds 3 reactions and 5 genes.

1. superoxide:superoxide oxidoreductase (R00275), EC 1.15.1.1
   2 H+, proton + 2 Superoxide <=> O2, oxygen + Hydrogen peroxide  (chloroplast)
   Genes: LOC113273787 or LOC113282580 or LOC113303910 or LOC113310947
   Rhea 20696, 20697; KEGG R00275; MetaNetX MNXR191196

2. glutathione:hydrogen-peroxide oxidoreductase (R00274), EC 1.11.1.9
   Hydrogen peroxide + 2 Glutathione => 2 H2O, water + Glutathione disulfide  (chloroplast)
   Genes: GPX7
   Rhea 16833, 16834; KEGG R00274; MetaNetX MNXR100446
   Note: Imported from aragem model, gpr from Uniprot

3. hydrogen-peroxide:hydrogen-peroxide oxidoreductase (R00009), EC 1.11.1.21, 1.11.1.6
   2 Hydrogen peroxide => 2 H2O, water + O2, oxygen  (chloroplast)
   Rhea 20309, 20310; KEGG R00009; MetaNetX MNXR96455
   Note: Imported from aragem model, gpr from Uniprot